One subsystem of B_coprocola (behzadk/ParaGEM), a genome-scale metabolic model of an organism or community that the file does not name: 20 reactions and 13 genes.
The model file names no subsystems; reactions are grouped by the subsystem or pathway that their identifiers have in BiGG, VMH, KEGG or MetaCyc, so a group may be only a fragment of its pathway.

1. 3-deoxy -D-manno-octulosonic -acid 8-phosphate synthase, EC 2.5.1.55
   D-Arabinose 5-phosphate + H2O + Phosphoenolpyruvate -> 3-Deoxy-D-manno-octulosonate 8-phosphate + Phosphate  (cytosol)
   Genes: EDV02480_1

2. 3-deoxy-manno-octulosonate-8-phosphatase, EC 3.1.3.45
   H2O + 3-Deoxy-D-manno-octulosonate 8-phosphate -> 3-Deoxy-D-manno-2-octulosonate + Phosphate  (cytosol)
   Genes: EDV01544_1

3. 3-deoxy-manno-octulosonate cytidylyltransferase, EC 2.7.7.38
   CTP + 3-Deoxy-D-manno-2-octulosonate -> CMP-3-deoxy-D-manno-octulosonate + Diphosphate  (cytosol)
   Genes: EDV00903_1

4. 3-deoxy-D-manno-octulosonic acid transferase, EC 2.4.99.12
   CMP-3-deoxy-D-manno-octulosonate + 2,3,2'3'-Tetrakis(beta-hydroxymyristoyl)-D-glucosaminyl-1,6-beta-D-glucosamine 1,4'-bisphosphate -> CMP + H+ + KDO-lipid IV(A)  (cytosol)
   Genes: EDV01599_1

5. 3-deoxy-D-manno-octulosonic acid transferase, EC 2.4.99.13
   CMP-3-deoxy-D-manno-octulosonate + KDO-lipid IV(A) -> CMP + H+ + KDO(2)-lipid IV(A)  (cytosol)
   Genes: EDV01599_1

6. Endotoxin Synthesis (lauroyl transferase), EC 2.3.1.241
   Dodecanoyl-ACP (n-C12:0ACP) + KDO(2)-lipid IV(A) -> Acyl carrier protein + KDO(2)-lipid IV(A) with laurate  (cytosol)

7. UDP-N-acetylglucosamine acyltransferase, EC 2.3.1.129
   (R)-3-Hydroxytetradecanoyl-[acyl-carrier protein] + UDP-N-acetyl-D-glucosamine <-> Acyl carrier protein + UDP-3-O-(3-hydroxytetradecanoyl)-N-acetylglucosamine  (cytosol)
   Genes: EDV00467_1 or (EDU99996_1 and EDV00467_1)

8. UDP-3-O-acetylglucosamine deacetylase, EC 3.5.1.108
   H2O + UDP-3-O-(3-hydroxytetradecanoyl)-N-acetylglucosamine -> Acetate + UDP-3-O-(3-hydroxytetradecanoyl)-D-glucosamine  (cytosol)
   Genes: EDV00466_1

9. UDP-3-O-(3-hydroxymyristoyl)glucosamine acyltransferase, EC 2.3.1.191
   (R)-3-Hydroxytetradecanoyl-[acyl-carrier protein] + UDP-3-O-(3-hydroxytetradecanoyl)-D-glucosamine -> Acyl carrier protein + H+ + UDP-2,3-bis(3-hydroxytetradecanoyl)glucosamine  (cytosol)
   Genes: EDV00465_1

10. Lipid A disaccaride synthase, EC 2.4.1.182
   2,3-Bis(3-hydroxytetradecanoyl)-beta-D-glucosaminyl 1-phosphate + UDP-2,3-bis(3-hydroxytetradecanoyl)glucosamine -> H+ + Lipid A Disaccharide + UDP  (cytosol)
   Genes: EDU99150_1

11. Tetraacyldisaccharide 4'kinase, EC 2.7.1.130
   ATP + Lipid A Disaccharide -> ADP + H+ + 2,3,2'3'-Tetrakis(beta-hydroxymyristoyl)-D-glucosaminyl-1,6-beta-D-glucosamine 1,4'-bisphosphate  (cytosol)
   Genes: EDV02409_1

12. UDP-sugar hydrolase, EC 3.6.1.54
   H2O + UDP-2,3-bis(3-hydroxytetradecanoyl)glucosamine -> 2 H+ + 2,3-Bis(3-hydroxytetradecanoyl)-beta-D-glucosaminyl 1-phosphate + UMP  (cytosol)
   Genes: EDU99238_1 or EDV00438_1

13. Endotoxin Synthesis (myristoyl transferase), EC 2.3.1.243
   KDO(2)-lipid IV(A) with laurate + Myristoyl-ACP (n-C14:0ACP) -> Acyl carrier protein + KDO(2)-lipid (A)  (cytosol)

14. Lipid A transport via ABC system (periplasm)
   ATP [cytosol] + H2O [cytosol] + KDO(2)-lipid (A) [cytosol] -> ADP [cytosol] + H+ [cytosol] + Phosphate [cytosol] + KDO(2)-lipid (A) [periplasm]
   Genes: EDV02208_1

15. Phosphoethanolamine transferase (c-C16:1)
   KDO(2)-lipid (A) + Phosphatidylethanolamine (dioctadec-11-enoyl, n-C18:1) -> 1,2-Diacyl-sn-glycerol (dioctadec-11-enoyl, n-C18:1) + Phosphoethanolamine KDO(2)-lipid (A)  (periplasm)

16. Phosphoethanolamine lipid A transport via vector (periplasm to extracellular)
   Phosphoethanolamine KDO(2)-lipid (A) [periplasm] -> Phosphoethanolamine KDO(2)-lipid (A) [extracellular space]

17. Galactosyltransferase LPS O antigen biosynthesis
   Undecaprenyl phosphate + UDPgalactose -> UMP + Undecaprenyl-diphosphate-galactose  (cytosol)

18. Rhamnosyl transferase LPS O antigen biosynthesis
   DTDP-L-rhamnose + Undecaprenyl-diphosphate-galactose -> DTDP + H+ + Undecaprenyl-diphosphate-galactose-rhamnose  (cytosol)

19. Mannosyl transferase LPS O antigen biosynthesis
   GDP-D-mannose + Undecaprenyl-diphosphate-galactose-rhamnose -> GDP + H+ + Undecaprenyl-diphosphate-galactose-rhamnose-mannose  (cytosol)

20. Abequosyl transferase LPS O antigen biosynthesis
   Undecaprenyl-diphosphate-galactose-rhamnose-mannose + CDP-abequose -> CDP + H+ + Undecaprenyl diphosphate galactose-rhamnose-mannose-abequose  (cytosol)

Genes: EDV00903_1, EDV01544_1, EDV02480_1, EDV02208_1, EDU99150_1, EDV01599_1, EDV02409_1, EDV00465_1, EDV00467_1, EDU99996_1, EDV00466_1, EDU99238_1, EDV00438_1

Subsystem: Lipopolysaccharide Biosynthesis / Recycling